Galactose metabolism in Saccharomyces cerevisiae S288C
Subsystem of UWOPS05-227.2 (cdanielmachado/yeast_36_strains), a genome-scale metabolic model of Saccharomyces cerevisiae S288C. It holds 8 reactions and 4 genes.
The model file names no subsystems; reactions are grouped by the subsystem or pathway that their identifiers have in BiGG, VMH, KEGG or MetaCyc, so a group may be only a fragment of its pathway.

- D Gal alpha 1 6D Glucose + H2O → D-Galactose + D-Glucose in the cytosol. Alpha D glucoside glucohydrase (EC 3.2.1.20, 3.2.1.22), encoded by IMA4.
- Epimelibiose + H2O ⇌ D-Galactose + D-Mannose in the cytosol. Epimelibiose galactohydrolase (EC 3.2.1.22), encoded by YBR184W.
- 1 alpha D Galactosyl myo inositol + H2O ⇌ D-Galactose + Myo-Inositol in the cytosol. 1 alpha D Galactosyl myo inositol galactohydrolase (EC 3.2.1.22), encoded by YBR184W.
- Galactosylglycerol + H2O ⇌ D-Galactose + Glycerol in the cytosol. Galactosylglycerol galactohydrolase (EC 3.2.1.22), encoded by YBR184W.
- H2O + Melibiitol ⇌ D-Galactose + D-Sorbitol in the cytosol. Melibiitol galactohydrolase (EC 3.2.1.22), encoded by YBR184W.
- Alpha-D-Galactose 1-phosphate + H+ + UTP ⇌ Diphosphate + UDPgalactose in the cytosol. Galactose 1 phosphate uridylyltransferase (EC 2.7.7.10, 2.7.7.64), encoded by GAL7.
- H2O + Raffinose → D-Galactose + Sucrose in the cytosol. Raffinose galactohydrolase (EC 3.2.1, 3.2.1.22), encoded by YBR184W.
- H2O + Sucrose → D-Fructose + D-Glucose in the extracellular space. Sucrose hydrolyzing enxyme  extracellular (EC 2.4.1.10, 2.4.1.4, 2.4.1.9), encoded by SUC2.

Genes: IMA4, YBR184W, GAL7, SUC2